Transport, periplasmatic in Escherichia coli O104 H4 str 2009EL 2071 (part 3 of 6)
Subsystem of AGORA2 Escherichia coli O104 H4 str 2009EL 2071, a genome-scale metabolic model of Escherichia coli O104 H4 str 2009EL 2071, version 2.01. It holds 1164 reactions.

reaction | equation | compartment | EC | gene rule | PMID
cerivastatin-M23-glucuronide diffusion extracellular to periplasm | cerivastatin-M23-glucuronide [extracellular space] ⇌ cerivastatin-M23-glucuronide [periplasm] | several | - | - | -
Glucuronate transport in via proton symport cerivastatin-M23-glucuronide, periplasmatic | cerivastatin-M23-glucuronide [periplasm] + proton [periplasm] → cerivastatin-M23-glucuronide [cytosol] + proton [cytosol] | several | - | - | -
Cyanate diffusion extracellular to periplasm | Cyanate [extracellular space] ⇌ Cyanate [periplasm] | several | - | - | -
Cyanate transport via proton symport, periplasmatic | Cyanate [periplasm] + proton [periplasm] → Cyanate [cytosol] + proton [cytosol] | several | - | - | -
Cytidine diffusion extracellular to periplasm | Cytidine [extracellular space] ⇌ Cytidine [periplasm] | several | - | - | -
cytidine transport in via proton symport, periplasmatic | Cytidine [periplasm] + proton [periplasm] → Cytidine [cytosol] + proton [cytosol] | several | - | - | -
Cytidine Transport in via Sodium Symport, periplasmatic | Cytidine [periplasm] + Sodium [periplasm] → Cytidine [cytosol] + Sodium [cytosol] | several | - | - | -
Clonazepam diffusion extracellular to periplasm | Clonazepam [extracellular space] ⇌ Clonazepam [periplasm] | several | - | - | -
Deaminated Amiodarone Glucuronide (M14) diffusion extracellular to periplasm | Deaminated Amiodarone Glucuronide (M14) [extracellular space] ⇌ Deaminated Amiodarone Glucuronide (M14) [periplasm] | several | - | - | -
Glucuronate transport in via proton symport Deaminated Amiodarone Glucuronide (M14), periplasmatic | Deaminated Amiodarone Glucuronide (M14) [periplasm] + proton [periplasm] → Deaminated Amiodarone Glucuronide (M14) [cytosol] + proton [cytosol] | several | - | - | -
beta-glucuronidase reaction product export Deaminated Amiodarone (M5), periplasmatic | Deaminated Amiodarone (M5) [cytosol] → Deaminated Amiodarone (M5) [periplasm] | several | - | - | -
Deaminated Amiodarone (M5) diffusion extracellular to periplasm | Deaminated Amiodarone (M5) [extracellular space] ⇌ Deaminated Amiodarone (M5) [periplasm] | several | - | - | -
2-deoxyadenosine diffusion extracellular to periplasm | 2-deoxyadenosine [extracellular space] ⇌ 2-deoxyadenosine [periplasm] | several | - | - | -
deoxyadenosine transport in via proton symport reversible, periplasmatic | 2-deoxyadenosine [periplasm] + proton [periplasm] ⇌ 2-deoxyadenosine [cytosol] + proton [cytosol] | several | - | - | -
Diclofenac Acyl Glucuronide diffusion extracellular to periplasm | Diclofenac Acyl Glucuronide [extracellular space] ⇌ Diclofenac Acyl Glucuronide [periplasm] | several | - | - | -
Glucuronate transport in via proton symport Diclofenac Acyl Glucuronide, periplasmatic | Diclofenac Acyl Glucuronide [periplasm] + proton [periplasm] → Diclofenac Acyl Glucuronide [cytosol] + proton [cytosol] | several | - | - | -
beta-glucuronidase reaction product export Diclofenac, periplasmatic | Diclofenac [cytosol] → Diclofenac [periplasm] | several | - | - | -
Diclofenac diffusion extracellular to periplasm | Diclofenac [extracellular space] ⇌ Diclofenac [periplasm] | several | - | - | -
deoxycholic acid diffusion extracellular to periplasm | deoxycholic acid [extracellular space] ⇌ deoxycholic acid [periplasm] | several | - | - | -
Deoxycytidine diffusion extracellular to periplasm | Deoxycytidine [extracellular space] ⇌ Deoxycytidine [periplasm] | several | - | - | -
deoxycytidine transport in via proton symport reversible, periplasmatic | Deoxycytidine [periplasm] + proton [periplasm] ⇌ Deoxycytidine [cytosol] + proton [cytosol] | several | - | - | -
Di-N-Desethylamiodarone Glucuronide Conjugate (DDEA_Glc)  diffusion extracellular to periplasm | Di-N-Desethylamiodarone Glucuronide Conjugate (DDEA_Glc) [extracellular space] ⇌ Di-N-Desethylamiodarone Glucuronide Conjugate (DDEA_Glc) [periplasm] | several | - | - | -
Glucuronate transport in via proton symport Di-N-Desethylamiodarone Glucuronide Conjugate (DDEA_Glc), periplasmatic | Di-N-Desethylamiodarone Glucuronide Conjugate (DDEA_Glc) [periplasm] + proton [periplasm] → Di-N-Desethylamiodarone Glucuronide Conjugate (DDEA_Glc) [cytosol] + proton [cytosol] | several | - | - | -
beta-glucuronidase reaction product export Di-N-Desethylamiodarone (DDEA), periplasmatic | Di-N-Desethylamiodarone (DDEA) [cytosol] → Di-N-Desethylamiodarone (DDEA) [periplasm] | several | - | - | -
Di-N-Desethylamiodarone (DDEA)  diffusion extracellular to periplasm | Di-N-Desethylamiodarone (DDEA) [extracellular space] ⇌ Di-N-Desethylamiodarone (DDEA) [periplasm] | several | - | - | -
Desmethylastemozole Glucuronide diffusion extracellular to periplasm | Desmethylastemozole Glucuronide [extracellular space] ⇌ Desmethylastemozole Glucuronide [periplasm] | several | - | - | -
Glucuronate transport in via proton symport Desmethylastemozole Glucuronide, periplasmatic | Desmethylastemozole Glucuronide [periplasm] + proton [periplasm] → Desmethylastemozole Glucuronide [cytosol] + proton [cytosol] | several | - | - | -
beta-glucuronidase reaction product export Desmethylastemizole, periplasmatic | Desmethylastemizole [cytosol] → Desmethylastemizole [periplasm] | several | - | - | -
Desmethylastemizole diffusion extracellular to periplasm | Desmethylastemizole [extracellular space] ⇌ Desmethylastemizole [periplasm] | several | - | - | -
Gemcitabine diffusion extracellular to periplasm | Gemcitabine [extracellular space] ⇌ Gemcitabine [periplasm] | several | - | - | -
Cytidine Deaminase (Gemcitabine), periplasmatic | Gemcitabine + Water + proton → 2,2-Difluorodeoxyuridine + Ammonium | periplasm | - | - | -
2,2-Difluorodeoxyuridine diffusion extracellular to periplasm | 2,2-Difluorodeoxyuridine [extracellular space] ⇌ 2,2-Difluorodeoxyuridine [periplasm] | several | - | - | -
glycochenodeoxycholate diffusion extracellular to periplasm | glycochenodeoxycholate [extracellular space] ⇌ glycochenodeoxycholate [periplasm] | several | - | - | -
Deoxyguanosine diffusion extracellular to periplasm | Deoxyguanosine [extracellular space] ⇌ Deoxyguanosine [periplasm] | several | - | - | -
deoxyguanosine transport in via proton symport, periplasmatic | Deoxyguanosine [periplasm] + proton [periplasm] → Deoxyguanosine [cytosol] + proton [cytosol] | several | - | - | -
5,6-Dihydro-5-fluorouracil diffusion extracellular to periplasm | 5,6-Dihydro-5-fluorouracil [extracellular space] ⇌ 5,6-Dihydro-5-fluorouracil [periplasm] | several | - | - | -
5,6-Dihydro 5-Fluoro Uracil Transport via Faciliated Diffusion, periplasmatic | 5,6-Dihydro-5-fluorouracil [periplasm] ⇌ 5,6-Dihydro-5-fluorouracil [cytosol] | several | - | - | -
2,3-dihydroxicinnamic acid diffusion extracellular to periplasm | 2,3-dihydroxicinnamic acid [extracellular space] ⇌ 2,3-dihydroxicinnamic acid [periplasm] | several | - | - | -
2,3-dihydroxicinnamic acid transport in via proton symport reversible, periplasmatic | 2,3-dihydroxicinnamic acid [periplasm] + proton [periplasm] ⇌ 2,3-dihydroxicinnamic acid [cytosol] + proton [cytosol] | several | - | - | -
3-(2,3-Dihydroxyphenyl)propanoate diffusion extracellular to periplasm | 3-(2,3-Dihydroxyphenyl)propanoate [extracellular space] ⇌ 3-(2,3-Dihydroxyphenyl)propanoate [periplasm] | several | - | - | -
3-(2,3-Dihydroxyphenyl)propanoate transport in via proton symport reversible, periplasmatic | 3-(2,3-Dihydroxyphenyl)propanoate [periplasm] + proton [periplasm] ⇌ 3-(2,3-Dihydroxyphenyl)propanoate [cytosol] + proton [cytosol] | several | - | - | -
Digoxin 16-Glucuronide diffusion extracellular to periplasm | Digoxin 16-Glucuronide [extracellular space] ⇌ Digoxin 16-Glucuronide [periplasm] | several | - | - | -
Glucuronate transport in via proton symport Digoxin 16-Glucuronide, periplasmatic | Digoxin 16-Glucuronide [periplasm] + proton [periplasm] → Digoxin 16-Glucuronide [cytosol] + proton [cytosol] | several | - | - | -
beta-glucuronidase reaction product export Digoxin, periplasmatic | Digoxin [cytosol] → Digoxin [periplasm] | several | - | - | -
Digoxin diffusion extracellular to periplasm | Digoxin [extracellular space] ⇌ Digoxin [periplasm] | several | - | - | -
Deoxyinosine diffusion extracellular to periplasm | Deoxyinosine [extracellular space] ⇌ Deoxyinosine [periplasm] | several | - | - | -
deoxyinosine transport in via proton symport, periplasmatic | Deoxyinosine [periplasm] + proton [periplasm] → Deoxyinosine [cytosol] + proton [cytosol] | several | - | - | -
Deleobuvir Glucuronide diffusion extracellular to periplasm | Deleobuvir Glucuronide [extracellular space] ⇌ Deleobuvir Glucuronide [periplasm] | several | - | - | -
Glucuronate transport in via proton symport Deleobuvir Glucuronide, periplasmatic | Deleobuvir Glucuronide [periplasm] + proton [periplasm] → Deleobuvir Glucuronide [cytosol] + proton [cytosol] | several | - | - | -
beta-glucuronidase reaction product export Deleobuvir, periplasmatic | Deleobuvir [cytosol] → Deleobuvir [periplasm] | several | - | - | -
Deleobuvir diffusion extracellular to periplasm | Deleobuvir [extracellular space] ⇌ Deleobuvir [periplasm] | several | - | - | -
Dimethylamine diffusion extracellular to periplasm | Dimethylamine [extracellular space] ⇌ Dimethylamine [periplasm] | several | - | - | -
Dimethylamine transport via proton symport, reversible, periplasmatic | Dimethylamine [periplasm] + proton [periplasm] ⇌ Dimethylamine [cytosol] + proton [cytosol] | several | - | - | -
Dimethyl sulfoxide diffusion extracellular to periplasm | Dimethyl sulfoxide [extracellular space] ⇌ Dimethyl sulfoxide [periplasm] | several | - | - | -
Dimethyl sulfide diffusion extracellular to periplasm | Dimethyl sulfide [extracellular space] ⇌ Dimethyl sulfide [periplasm] | several | - | - | -
beta-glucuronidase reaction product export 5-O-Desmethyl Donepezil, periplasmatic | 5-O-Desmethyl Donepezil [cytosol] → 5-O-Desmethyl Donepezil [periplasm] | several | - | - | -
5-O-Desmethyl Donepezil diffusion extracellular to periplasm | 5-O-Desmethyl Donepezil [extracellular space] ⇌ 5-O-Desmethyl Donepezil [periplasm] | several | - | - | -
beta-glucuronidase reaction product export 6-O-Desmethyldonepezil, periplasmatic | 6-O-Desmethyldonepezil [cytosol] → 6-O-Desmethyldonepezil [periplasm] | several | - | - | -
6-O-Desmethyldonepezil diffusion extracellular to periplasm | 6-O-Desmethyldonepezil [extracellular space] ⇌ 6-O-Desmethyldonepezil [periplasm] | several | - | - | -
Donepezil Metabolite M11 diffusion extracellular to periplasm | Donepezil Metabolite M11 [extracellular space] ⇌ Donepezil Metabolite M11 [periplasm] | several | - | - | -
Glucuronate transport in via proton symport Donepezil Metabolite M11, periplasmatic | Donepezil Metabolite M11 [periplasm] + proton [periplasm] → Donepezil Metabolite M11 [cytosol] + proton [cytosol] | several | - | - | -
Donepezil Metabolite M12 diffusion extracellular to periplasm | Donepezil Metabolite M12 [extracellular space] ⇌ Donepezil Metabolite M12 [periplasm] | several | - | - | -
Glucuronate transport in via proton symport Donepezil Metabolite M12, periplasmatic | Donepezil Metabolite M12 [periplasm] + proton [periplasm] → Donepezil Metabolite M12 [cytosol] + proton [cytosol] | several | - | - | -
Donepezil Metabolite M13 diffusion extracellular to periplasm | Donepezil Metabolite M13 [extracellular space] ⇌ Donepezil Metabolite M13 [periplasm] | several | - | - | -
Glucuronate transport in via proton symport Donepezil Metabolite M13, periplasmatic | Donepezil Metabolite M13 [periplasm] + proton [periplasm] → Donepezil Metabolite M13 [cytosol] + proton [cytosol] | several | - | - | -
Donepezil Metabolite M14 diffusion extracellular to periplasm | Donepezil Metabolite M14 [extracellular space] ⇌ Donepezil Metabolite M14 [periplasm] | several | - | - | -
Glucuronate transport in via proton symport Donepezil Metabolite M14, periplasmatic | Donepezil Metabolite M14 [periplasm] + proton [periplasm] → Donepezil Metabolite M14 [cytosol] + proton [cytosol] | several | - | - | -
beta-glucuronidase reaction product export Donepezil Metabolite M9, periplasmatic | Donepezil Metabolite M9 [cytosol] → Donepezil Metabolite M9 [periplasm] | several | - | - | -
Donepezil Metabolite M9 diffusion extracellular to periplasm | Donepezil Metabolite M9 [extracellular space] ⇌ Donepezil Metabolite M9 [periplasm] | several | - | - | -
Etravarine Dihydroxylated Glucuronide diffusion extracellular to periplasm | Etravarine Dihydroxylated Glucuronide [extracellular space] ⇌ Etravarine Dihydroxylated Glucuronide [periplasm] | several | - | - | -
Glucuronate transport in via proton symport Etravarine Dihydroxylated Glucuronide, periplasmatic | Etravarine Dihydroxylated Glucuronide [periplasm] + proton [periplasm] → Etravarine Dihydroxylated Glucuronide [cytosol] + proton [cytosol] | several | - | - | -
beta-glucuronidase reaction product export Etravarine Dihydroxylated (M4  M5  M6), periplasmatic | Etravarine Dihydroxylated (M4, M5, M6) [cytosol] → Etravarine Dihydroxylated (M4, M5, M6) [periplasm] | several | - | - | -
Etravarine Dihydroxylated (M4, M5, M6) diffusion extracellular to periplasm | Etravarine Dihydroxylated (M4, M5, M6) [extracellular space] ⇌ Etravarine Dihydroxylated (M4, M5, M6) [periplasm] | several | - | - | -
Dihydroxyvoriconazole Glucuronide diffusion extracellular to periplasm | Dihydroxyvoriconazole Glucuronide [extracellular space] ⇌ Dihydroxyvoriconazole Glucuronide [periplasm] | several | - | - | -
Glucuronate transport in via proton symport Dihydroxyvoriconazole Glucuronide, periplasmatic | Dihydroxyvoriconazole Glucuronide [periplasm] + proton [periplasm] → Dihydroxyvoriconazole Glucuronide [cytosol] + proton [cytosol] | several | - | - | -
beta-glucuronidase reaction product export Dihydroxyvoriconazole, periplasmatic | Dihydroxyvoriconazole [cytosol] → Dihydroxyvoriconazole [periplasm] | several | - | - | -
Dihydroxyvoriconazole diffusion extracellular to periplasm | Dihydroxyvoriconazole [extracellular space] ⇌ Dihydroxyvoriconazole [periplasm] | several | - | - | -
2-deoxy-D-ribose diffusion extracellular to periplasm | 2-deoxy-D-ribose [extracellular space] ⇌ 2-deoxy-D-ribose [periplasm] | several | - | - | -
Deoxyribose transport via ABC system, periplasmatic | ATP [cytosol] + 2-deoxy-D-ribose [periplasm] + Water [cytosol] → ADP [cytosol] + 2-deoxy-D-ribose [cytosol] + proton [cytosol] + hydrogenphosphate [cytosol] | several | - | - | -
Deoxyuridine diffusion extracellular to periplasm | Deoxyuridine [extracellular space] ⇌ Deoxyuridine [periplasm] | several | - | - | -
deoxyuridine transport in via proton symport, periplasmatic | Deoxyuridine [periplasm] + proton [periplasm] → Deoxyuridine [cytosol] + proton [cytosol] | several | - | - | -
Dextrorphan O-Glucuronide diffusion extracellular to periplasm | Dextrorphan O-Glucuronide [extracellular space] ⇌ Dextrorphan O-Glucuronide [periplasm] | several | - | - | -
Glucuronate transport in via proton symport Dextrorphan O-Glucuronide, periplasmatic | Dextrorphan O-Glucuronide [periplasm] + proton [periplasm] → Dextrorphan O-Glucuronide [cytosol] + proton [cytosol] | several | - | - | -
beta-glucuronidase reaction product export Dextrorphan, periplasmatic | Dextrorphan [cytosol] → Dextrorphan [periplasm] | several | - | - | -
Dextrorphan diffusion extracellular to periplasm | Dextrorphan [extracellular space] ⇌ Dextrorphan [periplasm] | several | - | - | -
Efavirenz Glucuronide diffusion extracellular to periplasm | Efavirenz Glucuronide [extracellular space] ⇌ Efavirenz Glucuronide [periplasm] | several | - | - | -
Glucuronate transport in via proton symport Efavirenz Glucuronide, periplasmatic | Efavirenz Glucuronide [periplasm] + proton [periplasm] → Efavirenz Glucuronide [cytosol] + proton [cytosol] | several | - | - | -
beta-glucuronidase reaction product export Efavirenz, periplasmatic | Efavirenz [cytosol] → Efavirenz [periplasm] | several | - | - | -
Efavirenz diffusion extracellular to periplasm | Efavirenz [extracellular space] ⇌ Efavirenz [periplasm] | several | - | - | -
Eltrombopag Glucuronide (M2) diffusion extracellular to periplasm | Eltrombopag Glucuronide (M2) [extracellular space] ⇌ Eltrombopag Glucuronide (M2) [periplasm] | several | - | - | -
Glucuronate transport in via proton symport Eltrombopag Glucuronide (M2), periplasmatic | Eltrombopag Glucuronide (M2) [periplasm] + proton [periplasm] → Eltrombopag Glucuronide (M2) [cytosol] + proton [cytosol] | several | - | - | -
Eltrombopag M3 (Glucuronide Conjugate) diffusion extracellular to periplasm | Eltrombopag M3 (Glucuronide Conjugate) [extracellular space] ⇌ Eltrombopag M3 (Glucuronide Conjugate) [periplasm] | several | - | - | -
Glucuronate transport in via proton symport Eltrombopag M3 (Glucuronide Conjugate), periplasmatic | Eltrombopag M3 (Glucuronide Conjugate) [periplasm] + proton [periplasm] → Eltrombopag M3 (Glucuronide Conjugate) [cytosol] + proton [cytosol] | several | - | - | -
Eltrombopag M4 (Glucuronide Conjugate) diffusion extracellular to periplasm | Eltrombopag M4 (Glucuronide Conjugate) [extracellular space] ⇌ Eltrombopag M4 (Glucuronide Conjugate) [periplasm] | several | - | - | -
Glucuronate transport in via proton symport Eltrombopag M4 (Glucuronide Conjugate), periplasmatic | Eltrombopag M4 (Glucuronide Conjugate) [periplasm] + proton [periplasm] → Eltrombopag M4 (Glucuronide Conjugate) [cytosol] + proton [cytosol] | several | - | - | -
beta-glucuronidase reaction product export Eltrombopag, periplasmatic | Eltrombopag [cytosol] → Eltrombopag [periplasm] | several | - | - | -
Eltrombopag diffusion extracellular to periplasm | Eltrombopag [extracellular space] ⇌ Eltrombopag [periplasm] | several | - | - | -
17beta-estradiol 3-glucosiduronic acid diffusion extracellular to periplasm | 17beta-estradiol 3-glucosiduronic acid [extracellular space] ⇌ 17beta-estradiol 3-glucosiduronic acid [periplasm] | several | - | - | -
Glucuronate transport in via proton symport estradiol-17-glucuronide, periplasmatic | 17beta-estradiol 3-glucosiduronic acid [periplasm] + proton [periplasm] → 17beta-estradiol 3-glucosiduronic acid [cytosol] + proton [cytosol] | several | - | - | -
beta-glucuronidase reaction product export estradiol, periplasmatic | Estradiol c [cytosol] → Estradiol c [periplasm] | several | - | - | -
estradiol diffusion extracellular to periplasm | Estradiol c [extracellular space] ⇌ Estradiol c [periplasm] | several | - | - | -
16-Glucuronide-estriol diffusion extracellular to periplasm | 16-Glucuronide-estriol [extracellular space] ⇌ 16-Glucuronide-estriol [periplasm] | several | - | - | -
Glucuronate transport in via proton symport estriol-16-glucuronide, periplasmatic | 16-Glucuronide-estriol [periplasm] + proton [periplasm] → 16-Glucuronide-estriol [cytosol] + proton [cytosol] | several | - | - | -
beta-glucuronidase reaction product export estriol, periplasmatic | Estriol c [cytosol] → Estriol c [periplasm] | several | - | - | -
estriol diffusion extracellular to periplasm | Estriol c [extracellular space] ⇌ Estriol c [periplasm] | several | - | - | -
estrone 3-glucosiduronic acid diffusion extracellular to periplasm | estrone 3-glucosiduronic acid [extracellular space] ⇌ estrone 3-glucosiduronic acid [periplasm] | several | - | - | -
Glucuronate transport in via proton symport Estrone-3-glucuronide, periplasmatic | estrone 3-glucosiduronic acid [periplasm] + proton [periplasm] → estrone 3-glucosiduronic acid [cytosol] + proton [cytosol] | several | - | - | -
estrone diffusion extracellular to periplasm | Estrone cytosol [extracellular space] ⇌ Estrone cytosol [periplasm] | several | - | - | -
beta-glucuronidase reaction product export estrone, periplasmatic | Estrone cytosol [cytosol] → Estrone cytosol [periplasm] | several | - | - | -
etha[c] diffusion extracellular to periplasm | Ethanolamine [extracellular space] ⇌ Ethanolamine [periplasm] | several | - | - | -
Ethanolamine transport in via proton symport, periplasmatic | Ethanolamine [periplasm] + proton [periplasm] → Ethanolamine [cytosol] + proton [cytosol] | several | - | - | -
ethanesulfonate diffusion extracellular to periplasm | ethanesulfonate [extracellular space] ⇌ ethanesulfonate [periplasm] | several | - | - | -
ethanesulfonate transport via ABC system, periplasmatic | ATP [cytosol] + ethanesulfonate [periplasm] + Water [cytosol] → ADP [cytosol] + ethanesulfonate [cytosol] + proton [cytosol] + hydrogenphosphate [cytosol] | several | - | - | -
ethanol diffusion extracellular to periplasm | Ethanol [extracellular space] ⇌ Ethanol [periplasm] | several | - | - | -
ethanol reversible transport via proton symport, periplasmatic | Ethanol [periplasm] + proton [periplasm] ⇌ Ethanol [cytosol] + proton [cytosol] | several | - | - | -
Ezetimibe Glucuronide diffusion extracellular to periplasm | Ezetimibe Glucuronide [extracellular space] ⇌ Ezetimibe Glucuronide [periplasm] | several | - | - | -
Glucuronate transport in via proton symport Ezetimibe Glucuronide, periplasmatic | Ezetimibe Glucuronide [periplasm] + proton [periplasm] → Ezetimibe Glucuronide [cytosol] + proton [cytosol] | several | - | - | -
beta-glucuronidase reaction product export Ezetimibe, periplasmatic | Ezetimibe [cytosol] → Ezetimibe [periplasm] | several | - | - | -
Ezetimibe diffusion extracellular to periplasm | Ezetimibe [extracellular space] ⇌ Ezetimibe [periplasm] | several | - | - | -
formaldehyde diffusion extracellular to periplasm | formaldehyde [extracellular space] ⇌ formaldehyde [periplasm] | several | - | - | -
Free Diffusion, periplasmatic | formaldehyde [periplasm] ⇌ formaldehyde [cytosol] | several | - | - | -
5-Fluorocytosine diffusion extracellular to periplasm | 5-Fluorocytosine [extracellular space] ⇌ 5-Fluorocytosine [periplasm] | several | - | - | -
5-fluorocytosine transport via Faciliated Diffusion, periplasmatic | 5-Fluorocytosine [periplasm] ⇌ 5-Fluorocytosine [cytosol] | several | - | - | -
Fe2+ diffusion extracellular to periplasm | Fe2+ [extracellular space] ⇌ Fe2+ [periplasm] | several | - | - | -
iron (II) transport via ABC system, periplasmatic | ATP [cytosol] + Fe2+ [periplasm] + Water [cytosol] → ADP [cytosol] + Fe2+ [cytosol] + proton [cytosol] + hydrogenphosphate [cytosol] | several | - | - | -
Fe3+ diffusion extracellular to periplasm | Fe3+ [extracellular space] ⇌ Fe3+ [periplasm] | several | - | - | -
iron (III) transport via ABC system, periplasmatic | ATP [cytosol] + Fe3+ [periplasm] + Water [cytosol] → ADP [cytosol] + Fe3+ [cytosol] + proton [cytosol] + hydrogenphosphate [cytosol] | several | 3.6.3.30 | - | -
iron III transport, periplasmatic | Fe3+ [periplasm] → Fe3+ [cytosol] | several | - | - | -
Ferrichrome diffusion extracellular to periplasm | Ferrichrome [extracellular space] ⇌ Ferrichrome [periplasm] | several | - | - | -
Ferrichrome transport via ABC module, periplasmatic | ATP [cytosol] + Ferrichrome [periplasm] + Water [cytosol] → ADP [cytosol] + Ferrichrome [cytosol] + proton [cytosol] + hydrogenphosphate [cytosol] | several | 3.6.3.34 | - | -
Folate secretion, periplasmatic | Folate [cytosol] → Folate [periplasm] | several | - | - | -
Folate diffusion extracellular to periplasm | Folate [extracellular space] ⇌ Folate [periplasm] | several | - | - | -
Formate diffusion extracellular to periplasm | Formate [extracellular space] ⇌ Formate [periplasm] | several | - | - | -
formate transport in via proton symport, periplasmatic | Formate [periplasm] + proton [periplasm] ⇌ Formate [cytosol] + proton [cytosol] | several | - | - | -
D-Fructuronate diffusion extracellular to periplasm | D-Fructuronate [extracellular space] ⇌ D-Fructuronate [periplasm] | several | - | - | -
D-fructuronate transport via proton symport, reversible, periplasmatic | D-Fructuronate [periplasm] + proton [periplasm] ⇌ D-Fructuronate [cytosol] + proton [cytosol] | several | - | - | -
D-Fructose diffusion extracellular to periplasm | D-Fructose [extracellular space] ⇌ D-Fructose [periplasm] | several | - | - | -
D-fructose transport via PEP:Pyr PTS, periplasmatic | D-Fructose [periplasm] + Phosphoenolpyruvate [cytosol] → D-Fructose 1-phosphate [cytosol] + Pyruvate [cytosol] | several | - | - | -
L-Fucose 1-phosphate diffusion extracellular to periplasm | L-Fucose 1-phosphate [extracellular space] ⇌ L-Fucose 1-phosphate [periplasm] | several | - | - | -
Fucose 1-phosphate transport via phosphate antiport, periplasmatic | L-Fucose 1-phosphate [periplasm] + 2 hydrogenphosphate [cytosol] ⇌ L-Fucose 1-phosphate [cytosol] + 2 hydrogenphosphate [periplasm] | several | - | - | -
Fumarate diffusion extracellular to periplasm | Fumarate [extracellular space] ⇌ Fumarate [periplasm] | several | - | - | -
Fumarate transport via proton symport (2 H), periplasmatic | Fumarate [periplasm] + 2 proton [periplasm] → Fumarate [cytosol] + 2 proton [cytosol] | several | - | - | -
Fumarate transport via diffusion, periplasmatic | Fumarate [cytosol] ⇌ Fumarate [periplasm] | several | - | - | -
fumarate irreversible transport via symport, periplasmatic | Fumarate [periplasm] + proton [periplasm] → Fumarate [cytosol] + proton [cytosol] | several | - | - | -
fluvstatin-glucuronide diffusion extracellular to periplasm | fluvstatin-glucuronide [extracellular space] ⇌ fluvstatin-glucuronide [periplasm] | several | - | - | -
Glucuronate transport in via proton symport fluvstatin-glucuronide, periplasmatic | fluvstatin-glucuronide [periplasm] + proton [periplasm] → fluvstatin-glucuronide [cytosol] + proton [cytosol] | several | - | - | -
des-isopropyl-dihydro-fluvastatin-tetranor-glucuronide diffusion extracellular to periplasm | des-isopropyl-dihydro-fluvastatin-tetranor-glucuronide [extracellular space] ⇌ des-isopropyl-dihydro-fluvastatin-tetranor-glucuronide [periplasm] | several | - | - | -
Glucuronate transport in via proton symport des-isopropyl-dihydro-fluvastatin-tetranor-glucuronide, periplasmatic | des-isopropyl-dihydro-fluvastatin-tetranor-glucuronide [periplasm] + proton [periplasm] → des-isopropyl-dihydro-fluvastatin-tetranor-glucuronide [cytosol] + proton [cytosol] | several | - | - | -
beta-glucuronidase reaction product export des-isopropyl-dihydro-fluvastatin-tetranor, periplasmatic | des-isopropyl-dihydro-fluvastatin-tetranor [cytosol] → des-isopropyl-dihydro-fluvastatin-tetranor [periplasm] | several | - | - | -
des-isopropyl-dihydro-fluvastatin-tetranor diffusion extracellular to periplasm | des-isopropyl-dihydro-fluvastatin-tetranor [extracellular space] ⇌ des-isopropyl-dihydro-fluvastatin-tetranor [periplasm] | several | - | - | -
beta-glucuronidase reaction product export fluvastatin, periplasmatic | fluvastatin [cytosol] → fluvastatin [periplasm] | several | - | - | -
fluvastatin diffusion extracellular to periplasm | fluvastatin [extracellular space] ⇌ fluvastatin [periplasm] | several | - | - | -
D-Glucose 6-phosphate diffusion extracellular to periplasm | D-Glucose 6-phosphate [extracellular space] ⇌ D-Glucose 6-phosphate [periplasm] | several | - | - | -
Glucose-6-phosphate transport via phosphate antiport, periplasmatic | D-Glucose 6-phosphate [periplasm] + 2 hydrogenphosphate [cytosol] → D-Glucose 6-phosphate [cytosol] + 2 hydrogenphosphate [periplasm] | several | - | - | -
D-Galactonate diffusion extracellular to periplasm | D-Galactonate [extracellular space] ⇌ D-Galactonate [periplasm] | several | - | - | -
D-galactonate transport via proton symport, reversible, periplasmatic | D-Galactonate [periplasm] + proton [periplasm] ⇌ D-Galactonate [cytosol] + proton [cytosol] | several | - | - | -
D-Galactarate diffusion extracellular to periplasm | D-Galactarate [extracellular space] ⇌ D-Galactarate [periplasm] | several | - | - | -
galactarate transport in via proton symport, periplasmatic | D-Galactarate [periplasm] + proton [periplasm] ⇌ D-Galactarate [cytosol] + proton [cytosol] | several | - | - | -
galactitol diffusion extracellular to periplasm | galactitol [extracellular space] ⇌ galactitol [periplasm] | several | - | - | -
Galactitol transport via PEP:Pyr PTS, periplasmatic | galactitol [periplasm] + Phosphoenolpyruvate [cytosol] → Galactitol 1-phosphate [cytosol] + Pyruvate [cytosol] | several | - | - | -
galacturonate transport in via proton symport, periplasmatic | D-Galacturonate [cytosol] + proton [cytosol] ⇌ D-Galacturonate [periplasm] + proton [periplasm] | several | - | - | -
D-Galacturonate diffusion extracellular to periplasm | D-Galacturonate [extracellular space] ⇌ D-Galacturonate [periplasm] | several | - | - | -
D-Galactose diffusion extracellular to periplasm | D-Galactose [extracellular space] ⇌ D-Galactose [periplasm] | several | - | - | -
D-galactose transport via ABC system, periplasmatic | ATP [cytosol] + D-Galactose [periplasm] + Water [cytosol] → ADP [cytosol] + D-Galactose [cytosol] + proton [cytosol] + hydrogenphosphate [cytosol] | several | 3.6.3.17 | - | -
Galactose Transport (Uniport), periplasmatic | D-Galactose [periplasm] ⇌ D-Galactose [cytosol] | several | - | - | -
D-Galactose Transport via Proton Symport, periplasmatic | D-Galactose [periplasm] + 2 proton [periplasm] → D-Galactose [cytosol] + 2 proton [cytosol] | several | - | - | -
D-Glucosamine diffusion extracellular to periplasm | D-Glucosamine [extracellular space] ⇌ D-Glucosamine [periplasm] | several | - | - | -
D-glucosamine transport via PEP:Pyr PTS, periplasmatic | D-Glucosamine [periplasm] + Phosphoenolpyruvate [cytosol] → D-Glucosamine 6-phosphate [cytosol] + Pyruvate [cytosol] | several | - | - | -
gamma-butyrobetaine transport, periplasmatic | gamma-butyrobetaine [cytosol] → gamma-butyrobetaine [periplasm] | several | - | - | -
Glycocholate diffusion extracellular to periplasm | glycocholate [extracellular space] ⇌ glycocholate [periplasm] | several | - | - | -
glucuronide-conjugate of 3-methoxy-acetaminophen diffusion extracellular to periplasm | glucuronide-conjugate of 3-methoxy-acetaminophen [extracellular space] ⇌ glucuronide-conjugate of 3-methoxy-acetaminophen [periplasm] | several | - | - | -
Glucuronate transport in via proton symport glucuronide-conjugate of 3-methoxy-acetaminophen, periplasmatic | glucuronide-conjugate of 3-methoxy-acetaminophen [periplasm] + proton [periplasm] → glucuronide-conjugate of 3-methoxy-acetaminophen [cytosol] + proton [cytosol] | several | - | - | -
D-gluconate diffusion extracellular to periplasm | D-gluconate [extracellular space] ⇌ D-gluconate [periplasm] | several | - | - | -
D-gluconate transport via proton symport, reversible, periplasmatic | D-gluconate [periplasm] + proton [periplasm] ⇌ D-gluconate [cytosol] + proton [cytosol] | several | - | - | -
D-glucarate(2-) diffusion extracellular to periplasm | D-glucarate(2-) [extracellular space] ⇌ D-glucarate(2-) [periplasm] | several | - | - | -
glucarate transport in via proton symport, periplasmatic | D-glucarate(2-) [periplasm] + proton [periplasm] ⇌ D-glucarate(2-) [cytosol] + proton [cytosol] | several | - | - | -
D-glucuronate diffusion extracellular to periplasm | D-glucuronate [extracellular space] ⇌ D-glucuronate [periplasm] | several | - | - | -
glucuronate transport in via proton symport, periplasmatic | D-glucuronate [periplasm] + proton [periplasm] ⇌ D-glucuronate [cytosol] + proton [cytosol] | several | - | - | -
D-glucose diffusion extracellular to periplasm | D-glucose [extracellular space] ⇌ D-glucose [periplasm] | several | - | - | -
D-glucose transport via ABC system, periplasmatic | ATP [cytosol] + D-glucose [periplasm] + Water [cytosol] → ADP [cytosol] + D-glucose [cytosol] + proton [cytosol] + hydrogenphosphate [cytosol] | several | 3.6.3.17 | - | -
D-glucose transport via PEP:Pyr PTS, periplasmatic | D-glucose [periplasm] + Phosphoenolpyruvate [cytosol] → D-Glucose 6-phosphate [cytosol] + Pyruvate [cytosol] | several | - | - | -
D-glucose transport in via proton symport, periplasmatic | D-glucose [periplasm] + proton [periplasm] → D-glucose [cytosol] + proton [cytosol] | several | - | - | -
L-glutamine diffusion extracellular to periplasm | L-glutamine [extracellular space] ⇌ L-glutamine [periplasm] | several | - | - | -
L-glutamine transport via ABC system, periplasmatic | ATP [cytosol] + L-glutamine [periplasm] + Water [cytosol] → ADP [cytosol] + L-glutamine [cytosol] + proton [cytosol] + hydrogenphosphate [cytosol] | several | 3.6.3.21 | - | -
L-glutamine reversible transport via proton symport, periplasmatic | L-glutamine [periplasm] + proton [periplasm] ⇌ L-glutamine [cytosol] + proton [cytosol] | several | - | - | -
Galantamine Glucuronide diffusion extracellular to periplasm | Galantamine Glucuronide [extracellular space] ⇌ Galantamine Glucuronide [periplasm] | several | - | - | -
Glucuronate transport in via proton symport Galantamine Glucuronide, periplasmatic | Galantamine Glucuronide [periplasm] + proton [periplasm] → Galantamine Glucuronide [cytosol] + proton [cytosol] | several | - | - | -
beta-glucuronidase reaction product export Galantamine, periplasmatic | Galantamine [cytosol] → Galantamine [periplasm] | several | - | - | -
Galantamine diffusion extracellular to periplasm | Galantamine [extracellular space] ⇌ Galantamine [periplasm] | several | - | - | -
L-glutamate diffusion extracellular to periplasm | L-glutamate [extracellular space] ⇌ L-glutamate [periplasm] | several | - | - | -
L-glutamate transport via ABC system, periplasmatic | ATP [cytosol] + L-glutamate [periplasm] + Water [cytosol] → ADP [cytosol] + L-glutamate [cytosol] + proton [cytosol] + hydrogenphosphate [cytosol] | several | 3.6.3.21 | - | -
L-glutamate transport in via proton symport, periplasmatic | L-glutamate [periplasm] + proton [periplasm] → L-glutamate [cytosol] + proton [cytosol] | several | - | - | -
Major Facilitator (Mfs) Tcdb:2.A.18.6.3, periplasmatic | L-glutamate [periplasm] + Sodium [periplasm] → L-glutamate [cytosol] + Sodium [cytosol] | several | - | - | -
Glycyl-L-asparagine diffusion extracellular to periplasm | Glycyl-L-asparagine [extracellular space] ⇌ Glycyl-L-asparagine [periplasm] | several | - | - | -
Glycyl-L-asparagine transport via ABC system, periplasmatic | ATP [cytosol] + Glycyl-L-asparagine [periplasm] + Water [cytosol] → ADP [cytosol] + Glycyl-L-asparagine [cytosol] + proton [cytosol] + hydrogenphosphate [cytosol] | several | - | - | -
Glycyl-L-aspartate diffusion extracellular to periplasm | Glycyl-L-aspartate [extracellular space] ⇌ Glycyl-L-aspartate [periplasm] | several | - | - | -
Glycyl-L-aspartate transport via ABC system, periplasmatic | ATP [cytosol] + Glycyl-L-aspartate [periplasm] + Water [cytosol] → ADP [cytosol] + Glycyl-L-aspartate [cytosol] + proton [cytosol] + hydrogenphosphate [cytosol] | several | - | - | -
glycine betaine diffusion extracellular to periplasm | glycine betaine [extracellular space] ⇌ glycine betaine [periplasm] | several | - | - | -
Glycine betaine transport via ABC system, periplasmatic | ATP [cytosol] + glycine betaine [periplasm] + Water [cytosol] → ADP [cytosol] + glycine betaine [cytosol] + proton [cytosol] + hydrogenphosphate [cytosol] | several | - | - | -